Degradation of aromatic compounds - Mycolicibacterium fortuitum
KEGG pathway mft01220
Organism: Mycolicibacterium fortuitum (Prokaryotes > Bacteria > Actinomycetota > Mycolicibacterium)
Genes are placed on KEGG's reference pathway by orthology. The organism may not use every step.
Class: Pathway map

Microorganisms are known to be capable of degrading diverse chemical substances including man-made chemicals in the environment that are mostly aromatic compounds. This diagram illustrates combination patterns of reaction modules for biodegradation of aromatic compounds, consisting of three main types of ring dihydroxylation modules, followed by meta- or ortho-cleavage modules, together with an optional preprocessing module for converting methyl group to carboxyl group on the aromatic ring.

Trans-cinnamate degradation, trans-cinnamate => acetyl-CoA (module M00545, complete in this genome):
1) trans-Cinnamate => cis-3-(3-Carboxyethenyl)-3,5-cyclohexadiene-1,2-diol. trans-Cinnamate + Oxygen + NADH + H+ <=> cis-3-(3-Carboxyethenyl)-3,5-cyclohexadiene-1,2-diol + NAD+ (R06783, EC 1.14.12.19). Catalysed by 3-phenylpropionate/trans-cinnamate dioxygenase ferredoxin reductase component: XA26_16840, XA26_33580; 3-phenylpropionate/trans-cinnamate dioxygenase subunit alpha: XA26_16860; 3-phenylpropionate/trans-cinnamate dioxygenase ferredoxin component: XA26_16850.
2) cis-3-(3-Carboxyethenyl)-3,5-cyclohexadiene-1,2-diol => trans-2,3-Dihydroxycinnamate. Reaction R06785. No gene is listed for this step.
3) From the substrate of step 1: trans-Cinnamate => trans-3-Hydroxycinnamate. Reaction R06781. No gene is listed for this step.
4) trans-3-Hydroxycinnamate => trans-2,3-Dihydroxycinnamate. trans-3-Hydroxycinnamate + Oxygen + NADH + H+ <=> trans-2,3-Dihydroxycinnamate + H2O + NAD+ (R06787, EC 1.14.13.127). Catalysed by 3-(3-hydroxy-phenyl)propionate hydroxylase: XA26_21670, XA26_42580, XA26_59360.
5) trans-2,3-Dihydroxycinnamate => 2-Hydroxy-6-ketononatrienedioate. trans-2,3-Dihydroxycinnamate + Oxygen <=> 2-Hydroxy-6-ketononatrienedioate (R06788, EC 1.13.11.16). Catalysed by 2,3-dihydroxyphenylpropionate 1,2-dioxygenase: XA26_42570.
6) 2-Hydroxy-6-ketononatrienedioate => 2-Hydroxy-2,4-pentadienoate. 2-Hydroxy-6-ketononatrienedioate + H2O <=> 2-Hydroxy-2,4-pentadienoate + Fumarate (R06789, EC 3.7.1.14). Catalysed by 2-hydroxy-6-oxonona-2,4-dienedioate hydrolase: XA26_16820, XA26_42590.
7) 2-Hydroxy-2,4-pentadienoate => 4-Hydroxy-2-oxopentanoate. 2-Hydroxy-2,4-pentadienoate + H2O <=> 4-Hydroxy-2-oxopentanoate (R02601, EC 4.2.1.80). Catalysed by 2-keto-4-pentenoate hydratase: XA26_08850, XA26_16920.
8) 4-Hydroxy-2-oxopentanoate => Acetaldehyde. Acetaldehyde + Pyruvate <=> 4-Hydroxy-2-oxopentanoate (R00750, EC 4.1.3.39). Catalysed by 4-hydroxy 2-oxovalerate aldolase: XA26_08870, XA26_16940, XA26_21640.
9) Acetaldehyde => Acetyl-CoA. Acetaldehyde + CoA + NAD+ <=> Acetyl-CoA + NADH + H+ (R00228, EC 1.2.1.10). Catalysed by acetaldehyde dehydrogenase / alcohol dehydrogenase: XA26_02520; acetaldehyde dehydrogenase: XA26_08860, XA26_16930, XA26_21650.

Further reactions:
gamma-Oxalocrotonate => 2-Hydroxy-2,4-pentadienoate. gamma-Oxalocrotonate <=> 2-Hydroxy-2,4-pentadienoate + CO2 (R02602, EC 4.1.1.77). Catalysed by 2-oxo-3-hexenedioate decarboxylase: XA26_16790, XA26_16950.
2-Oxo-5-methyl-cis-muconate => 2-Hydroxy-cis-hex-2,4-dienoate. 2-Oxo-5-methyl-cis-muconate <=> 2-Hydroxy-cis-hex-2,4-dienoate + CO2 (R05374, EC 4.1.1.77). Catalysed by 2-oxo-3-hexenedioate decarboxylase: XA26_16790, XA26_16950.
4-Methylbenzyl alcohol => p-Tolualdehyde. 4-Methylbenzyl alcohol + NAD+ <=> p-Tolualdehyde + NADH + H+ (R05282, EC 1.1.1.90). Catalysed by aryl-alcohol dehydrogenase: XA26_20320.
2-Methylbenzyl alcohol => 2-Methylbenzaldehyde. 2-Methylbenzyl alcohol + NAD+ <=> 2-Methylbenzaldehyde + NADH + H+ (R05348, EC 1.1.1.90). Catalysed by aryl-alcohol dehydrogenase: XA26_20320.
3-Methylbenzyl alcohol => 3-Methylbenzaldehyde. 3-Methylbenzyl alcohol + NAD+ <=> 3-Methylbenzaldehyde + NADH + H+ (R05347, EC 1.1.1.90). Catalysed by aryl-alcohol dehydrogenase: XA26_20320.
2-Oxo-2,3-dihydrofuran-5-acetate => 3-Oxoadipate. 2-Oxo-2,3-dihydrofuran-5-acetate + H2O <=> 3-Oxoadipate (R02991, EC 3.1.1.24). Catalysed by 3-oxoadipate enol-lactonase: XA26_07220, XA26_56600.
Benzyl alcohol => Benzaldehyde. Benzyl alcohol + NAD+ <=> Benzaldehyde + NADH + H+ (R01763, EC 1.1.1.90). Catalysed by aryl-alcohol dehydrogenase: XA26_20320.
2-Hydroxycyclohexane-1-carbonyl-CoA => 2-Oxocyclohexane-1-carbonyl-CoA. 2-Hydroxycyclohexane-1-carbonyl-CoA + NAD+ <=> 2-Oxocyclohexane-1-carbonyl-CoA + NADH + H+ (R05582, EC 1.1.1.-). Catalysed by 2-hydroxycyclohexanecarboxyl-CoA dehydrogenase: XA26_02650, XA26_41780, XA26_48830, XA26_59130.
Succinate + 2-Hydroxy-2,4-pentadienoate => 2-Hydroxy-6-oxonona-2,4-diene-1,9-dioate. 2-Hydroxy-2,4-pentadienoate + Succinate <=> 2-Hydroxy-6-oxonona-2,4-diene-1,9-dioate + H2O (R02603, EC 3.7.1.14). Catalysed by 2-hydroxy-6-oxonona-2,4-dienedioate hydrolase: XA26_16820, XA26_42590.
2-Carboxy-2,5-dihydro-5-oxofuran-2-acetate => 2-Oxo-2,3-dihydrofuran-5-acetate. 2-Carboxy-2,5-dihydro-5-oxofuran-2-acetate <=> 2-Oxo-2,3-dihydrofuran-5-acetate + CO2 (R03470, EC 4.1.1.44). Catalysed by 4-carboxymuconolactone decarboxylase: XA26_09910, XA26_27710, XA26_31750, XA26_42300, XA26_53480, XA26_54850, XA26_59110.
Phenol => 4-Hydroxybenzoate. 4-Hydroxybenzoate <=> Phenol + CO2 (R01238, EC 4.1.1.61). Catalysed by flavin prenyltransferase: XA26_16670.
Cyclohexanone => epsilon-Caprolactone. Cyclohexanone + Oxygen + NADPH + H+ <=> epsilon-Caprolactone + NADP+ + H2O (R02231, EC 1.14.13.22). Catalysed by cyclohexanone monooxygenase: XA26_12580, XA26_24790.
4-Hydroxyphenylacetate => 3,4-Dihydroxyphenylacetate. 4-Hydroxyphenylacetate + Oxygen + NADH + H+ <=> 3,4-Dihydroxyphenylacetate + NAD+ + H2O (R02698, EC 1.14.14.9). Catalysed by 4-hydroxyphenylacetate 3-monooxygenase: XA26_16640.
3,4-Dihydroxy-9,10-secoandrosta-1,3,5(10)-triene-9,17-dione => 3-Hydroxy-5,9,17-trioxo-4,5:9,10-disecoandrosta-1(10),2-dien-4-oate. 3,4-Dihydroxy-9,10-secoandrosta-1,3,5(10)-triene-9,17-dione + Oxygen <=> 3-Hydroxy-5,9,17-trioxo-4,5:9,10-disecoandrosta-1(10),2-dien-4-oate (R04597, EC 1.13.11.25). Catalysed by 3,4-dihydroxy-9,10-secoandrosta-1,3,5(10)-triene-9,17-dione 4,5-dioxygenase: XA26_08070, XA26_53610.
3-Hydroxy-5,9,17-trioxo-4,5:9,10-disecoandrosta-1(10),2-dien-4-oate => 3-[(3aS,4S,7aS)-7a-Methyl-1,5-dioxo-octahydro-1H-inden-4-yl]propanoate. 3-Hydroxy-5,9,17-trioxo-4,5:9,10-disecoandrosta-1(10),2-dien-4-oate + H2O <=> 3-[(3aS,4S,7aS)-7a-Methyl-1,5-dioxo-octahydro-1H-inden-4-yl]propanoate + (2Z,4Z)-2-Hydroxyhexa-2,4-dienoate (R09883, EC 3.7.1.17). Catalysed by 4,5:9,10-diseco-3-hydroxy-5,9,17-trioxoandrosta-1(10),2-diene-4-oate hydrolase: XA26_21680, XA26_53620.
3-(3-Hydroxyphenyl)propanoic acid => 3-(2,3-Dihydroxyphenyl)propanoate. 3-(3-Hydroxyphenyl)propanoic acid + Oxygen + NADH + H+ <=> 3-(2,3-Dihydroxyphenyl)propanoate + H2O + NAD+ (R06786, EC 1.14.13.127). Catalysed by 3-(3-hydroxy-phenyl)propionate hydroxylase: XA26_21670, XA26_42580, XA26_59360.
3-(2,3-Dihydroxyphenyl)propanoate => 2-Hydroxy-6-oxonona-2,4-diene-1,9-dioate. 3-(2,3-Dihydroxyphenyl)propanoate + Oxygen <=> 2-Hydroxy-6-oxonona-2,4-diene-1,9-dioate (R04376, EC 1.13.11.16). Catalysed by 2,3-dihydroxyphenylpropionate 1,2-dioxygenase: XA26_42570.
Phenylpropanoate => cis-3-(Carboxy-ethyl)-3,5-cyclo-hexadiene-1,2-diol. Phenylpropanoate + Oxygen + NADH + H+ <=> cis-3-(Carboxy-ethyl)-3,5-cyclo-hexadiene-1,2-diol + NAD+ (R06782, EC 1.14.12.19). Catalysed by 3-phenylpropionate/trans-cinnamate dioxygenase ferredoxin reductase component: XA26_16840, XA26_33580; 3-phenylpropionate/trans-cinnamate dioxygenase subunit alpha: XA26_16860; 3-phenylpropionate/trans-cinnamate dioxygenase ferredoxin component: XA26_16850.
1-Hydroxymethylnaphthalene => 1-Naphthaldehyde. 1-Hydroxymethylnaphthalene + NAD+ <=> 1-Naphthaldehyde + NADH + H+ (R06917, EC 1.1.1.1). Catalysed by S-(hydroxymethyl)glutathione dehydrogenase / alcohol dehydrogenase: XA26_01600, XA26_09810; acetaldehyde dehydrogenase / alcohol dehydrogenase: XA26_02520; alcohol dehydrogenase, propanol-preferring: XA26_04170, XA26_20460, XA26_33660, XA26_38970.
(2-Naphthyl)methanol => 2-Naphthaldehyde. (2-Naphthyl)methanol + NAD+ <=> 2-Naphthaldehyde + NADH + H+ (R06927, EC 1.1.1.1). Catalysed by S-(hydroxymethyl)glutathione dehydrogenase / alcohol dehydrogenase: XA26_01600, XA26_09810; acetaldehyde dehydrogenase / alcohol dehydrogenase: XA26_02520; alcohol dehydrogenase, propanol-preferring: XA26_04170, XA26_20460, XA26_33660, XA26_38970.

Modules complete in this genome:
Trans-cinnamate degradation, trans-cinnamate => acetyl-CoA (M00545)
